Butanoate metabolism in Escherichia coli P0304777 14
Subsystem of AGORA2 Escherichia coli P0304777 14, a genome-scale metabolic model of Escherichia coli P0304777 14, version 2.01. It holds 9 reactions and 10 genes.

1. (S)-3-Hydroxybutanoyl-coa[c] 3-epimerase, EC 5.1.2.3
   (S)-3-hydroxybutanoyl-CoA(4-) <-> (R)-3-hydroxybutanoyl-CoA(4-)  (cytosol)
   Genes: ECP030477714_RS22750 or ECP030477714_RS14055

2. Acetyl-CoA:acetoacetyl-CoA transferase, reversible, EC 2.8.3.8
   Acetoacetyl-CoA + Acetate <-> Acetoacetate + Acetyl-CoA  (cytosol)
   Genes: (ECP030477714_RS10460 or ECP030477714_RS13480) and (ECP030477714_RS10460 or ECP030477714_RS13475)

3. (R)-3-Hydroxybutanoate:NAD+ oxidoreductase, EC 1.1.1.30
   (R)-3-hydroxybutyrate + NAD+ <-> Acetoacetate + H+ + NADH  (cytosol)
   Genes: ECP030477714_RS16415

4. Acetyl-CoA:butyrate-CoA transferase, reversible, EC 2.8.3.8
   Acetate + Butanoyl-CoA <-> Acetyl-CoA + Butyrate  (cytosol)
   Genes: (ECP030477714_RS13475 or ECP030477714_RS10460) and (ECP030477714_RS10460 or ECP030477714_RS13480)

5. glutaryl-CoA dehydrogenase, EC 1.3.8.6
   FAD + glutaryl-CoA(5-) + H+ -> crotonoyl-CoA(4-) + CO2 + FADH2  (cytosol)

6. acyl-CoA dehydrogenase (butanoyl-CoA), EC 1.3.8.1
   crotonoyl-CoA(4-) + H+ + NADH <-> Butanoyl-CoA + NAD+  (cytosol)
   Genes: ECP030477714_RS02790

7. malate decarboxylating oxidoreductase (decarboxylating), EC 1.1.1.83
   D-Malate + NAD+ -> CO2 + NADH + Pyruvate  (cytosol)
   Genes: ECP030477714_RS11030 and ECP030477714_RS11030

8. succinate-semialdehyde dehydrogenase (NAD), reversible, EC 1.2.1.16, 1.2.1.24
   H2O + NAD+ + Succinic semialdehyde <-> 2 H+ + NADH + Succinate  (cytosol)
   Genes: ECP030477714_RS09515

9. succinate-semialdehyde dehydrogenase (NADP), reversible, EC 1.2.1.16
   H2O + NADP+ + Succinic semialdehyde <-> 2 H+ + NADPH + Succinate  (cytosol)
   Genes: ECP030477714_RS16030

Genes: ECP030477714_RS22750, ECP030477714_RS14055, ECP030477714_RS10460, ECP030477714_RS13480, ECP030477714_RS13475, ECP030477714_RS02790, ECP030477714_RS16415, ECP030477714_RS11030, ECP030477714_RS09515, ECP030477714_RS16030